1328.24 (emmamglass/Bacterial_Pathogens_GENRE_Database): Galactose metabolism
Organism: Streptococcus anginosus
19 reactions and 33 genes.
The model file names no subsystems; reactions are grouped by the subsystem or pathway that their identifiers have in BiGG, VMH, KEGG or MetaCyc, so a group may be only a fragment of its pathway.
Identifiers like spei:EHW89_04985 are KEGG genes, often of other species, which seem to stand in for this genome's matching genes.

1. 4-epimerase, EC 5.1.3.2
   UDP-glucose ⇌ UDP-galactose  (cytosol)
   Genes: spei:EHW89_04985 or sans:DK43_06865 or sans:DK43_00170

2. UDPglucose:alpha-D-galactose-1-phosphate uridylyltransferase, EC 2.7.7.12
   D-Galactose 1-phosphate + UDP-glucose ⇌ UDP-galactose + Glucose-1-phosphate  (cytosol)
   Genes: sans:DK43_04995 or vao:FA707_01720

3. Protein-N(pai)-phosphohistidine:sugar N(pai)-phosphotransferase, EC 2.7.1.69
   beta-Lactose + Protein N-pros-phosphohistidine ⇌ Lactose-6-phosphate + Protein histidine  (cytosol)
   Genes: eft:M395_00605 or sscu:CEP64_06365 or ssui:T15_0915 or sscu:CEP64_06360 or slz:B5P37_02955 or lot:AXF11_06470 or csb:CLSA_c41090 or lhf:JCM16775_1974 or sans:DK43_03235 or sans:DK43_03230

4. Lactose 6-phosphate 6-phosphogalactohydrolase, EC 3.2.1.85
   H2O + Lactose-6-phosphate ⇌ 6-Phospho-D-galactose + beta-D-Glucose  (cytosol)
   Genes: sans:DK43_03225

5. D-Galactose 6-phosphate ketol-isomerase, EC 5.3.1.26
   6-Phospho-D-galactose ⇌ D-Tagatose 6-phosphate  (cytosol)
   Genes: sans:DK43_03190 or sans:DK43_03185

6. CTP:D-Tagatose 6-phosphate 1-phosphotransferase, EC 2.7.1.11
   CTP + D-Tagatose 6-phosphate ⇌ H+ + CDP + D-Tagatose 1,6-biphosphate  (cytosol)
   Genes: sans:DK43_04410

7. D-Tagatose 1,6-Bisphosphate D-Glyceraldehyde-3-Phosphate-Lyase (Glycerone-Phosphate-Forming), EC 4.1.2.40
   D-Tagatose 1,6-biphosphate ⇌ Glycerone-phosphate + Glyceraldehyde3-phosphate  (cytosol)
   Genes: sus:Acid_1436 or sans:DK43_03175 or sans:DK43_09755

8. ITP:D-Tagatose 6-phosphate 1-phosphotransferase, EC 2.7.1.11
   ITP + D-Tagatose 6-phosphate ⇌ H+ + IDP + D-Tagatose 1,6-biphosphate  (cytosol)
   Genes: sans:DK43_04410

9. UTP:D-Tagatose 6-phosphate 1-phosphotransferase, EC 2.7.1.11
   UTP + D-Tagatose 6-phosphate ⇌ UDP + H+ + D-Tagatose 1,6-biphosphate  (cytosol)
   Genes: sans:DK43_04410

10. ATP:D-tagatose-6-phosphate 1-phosphotransferase, EC 2.7.1.11, 2.7.1.144, 2.7.1.56
   ATP + D-Tagatose 6-phosphate ⇌ ADP + H+ + D-Tagatose 1,6-biphosphate  (cytosol)
   Genes: sans:DK43_04410 or sans:DK43_03210

11. Protein-N(pai)-phosphohistidine:N-Acetyl-D-galactosamine N(pai)-phosphotransferase, EC 2.7.1.69
   N-Acetyl-beta-D-galactosamine + Protein N-pros-phosphohistidine ⇌ N-Acetyl-D-galactosamine 6-phosphate + Protein histidine  (cytosol)
   Genes: sans:DK43_08940

12. Protein-N(Pai)-Phosphohistidine:D-Galactosamine N(Pai)-Phosphotransferase, EC 2.7.1.69
   D-Chondrosamine + Protein N-pros-phosphohistidine ⇌ D-Galactosamine 6-phosphate + Protein histidine  (cytosol)
   Genes: sans:DK43_08940

13. Protein-N(pai)-phosphohistidine:sugar N(pai)-phosphotransferase, EC 2.7.1.69
   Dulcose + Protein N-pros-phosphohistidine ⇌ Galactitol 1-phosphate + Protein histidine  (cytosol)
   Genes: ljo:LJ_0125 or eav:EH197_02780 or laca:LAC1533_1953

14. Galactan Galactohydrolase, EC 3.2.1.145, 3.2.1.23
   H2O → beta D-Galactose  (cytosol)
   Genes: arh:AHiyo8_44430 or fpal:HYN49_04050 or sans:DK43_09785

15. Lactose galactohydrolase, EC 3.2.1.108
   H2O + beta-Lactose ⇌ beta D-Galactose + ALPHA-D-GLUCOSE  (cytosol)
   Genes: fpal:HYN49_04050

16. Sucrose Alpha-Glucohydrolase, EC 3.2.1.10, 3.2.1.20, 3.2.1.26
   H2O + Sucrose ⇌ D-Fructose + ALPHA-D-GLUCOSE  (cytosol)
   Genes: laci:CW733_16145 or sans:DK43_02230

17. Stachyose Fructohydrolase, EC 3.2.1.26
   Stachyose + H2O ⇌ Manninotriose + D-Fructose  (cytosol)
   Genes: sans:DK43_02230

18. Raffinose Fructohydrolase, EC 3.2.1.26
   Melitose + H2O ⇌ Melibiose + D-Fructose  (cytosol)
   Genes: sans:DK43_02230

19. ATP:D-galactose 1-phosphotransferase, EC 2.7.1.6
   ATP + Galactose ⇌ ADP + H+ + D-Galactose 1-phosphate  (cytosol)
   Genes: sans:DK43_04990

Genes: sus:Acid_1436, sans:DK43_03175, sans:DK43_09755, spei:EHW89_04985, sans:DK43_06865, sans:DK43_00170, eft:M395_00605, sscu:CEP64_06365, ssui:T15_0915, sscu:CEP64_06360, slz:B5P37_02955, lot:AXF11_06470, csb:CLSA_c41090, lhf:JCM16775_1974, sans:DK43_03235, sans:DK43_03230, sans:DK43_03225, arh:AHiyo8_44430, fpal:HYN49_04050, sans:DK43_09785, sans:DK43_08940, ljo:LJ_0125, eav:EH197_02780, laca:LAC1533_1953, sans:DK43_03190, sans:DK43_03185, laci:CW733_16145, sans:DK43_02230, sans:DK43_04410, sans:DK43_03210, sans:DK43_04995, vao:FA707_01720, sans:DK43_04990